Fatty acid biosynthesis in Campylobacter coli 1961
Subsystem of AGORA2 Campylobacter coli 1961, a genome-scale metabolic model of Campylobacter coli 1961, version 2.01. It holds 3 reactions and 1 gene.

1. 3-Hydroxy-OPC4-CoA :NAD+ Oxidoreductase (HOPC4OR)
   3-Hydroxy-OPC4-CoA + NAD+ <=> 3-Oxo-OPC4-CoA + H+ + NADH  (cytosol)
   Genes: WP_002792712.1

2. 3-Hydroxy-OPC6-CoA:NAD+ Oxidoreductase (HOPC6OR)
   3-Hydroxy-OPC6-CoA + NAD+ <=> 3-Oxo-OPC6-CoA + H+ + NADH  (cytosol)
   Genes: WP_002792712.1

3. 3-Hydroxy-OPC8-CoA:NAD+ Oxidoreductase (HOPC8OR)
   3-Hydroxy-OPC8-CoA + NAD+ <=> 3-Oxo-OPC8-CoA + H+ + NADH  (cytosol)
   Genes: WP_002792712.1